Path2Models BMID000000141026: Arginine and proline metabolism
Organism: Methylococcus capsulatus (strain ATCC 33009 / NCIMB 11132 / Bath)
34 reactions and 31 genes.
The model assigns no subsystems; reactions are grouped by the KEGG pathway of their KEGG reaction, so a group may be only a fragment of its pathway. Arrows are two-way because the pipeline did not curate directions.

1. 2-(Nomega-L-arginino)succinate arginine-lyase (fumarate-forming) (MNXR782_i), EC 4.3.2.1
   L-argininium(1+) + fumarate(2-) ⇌ (N(omega)-L-arginino)succinate(1-)  (intracellular)
   Genes: argH [MCA1248]
   KEGG R01086

2. L-Citrulline:L-aspartate ligase (AMP-forming) (MNXR783_i), EC 6.3.4.5
   H(+) + diphosphate(3-) + AMP + (N(omega)-L-arginino)succinate(1-) ⇌ L-citrulline zwitterion + ATP + L-aspartate(1-)  (intracellular)
   Genes: MCA_RS05410 [MCA1099]
   KEGG R01954

3. N-acetyl-L-citrulline amidohydrolase (MNXR8886_i), EC 3.5.1.16, 3.5.1.-
   H2O + N-acetyl-L-citrullinate ⇌ L-citrulline zwitterion + acetate  (intracellular)
   Genes: argE [MCA2083]
   KEGG R09107

4. N2-Acetyl-L-ornithine amidohydrolase (MNXR437_i), EC 3.5.1.14, 3.5.1.16
   H2O + N(2)-acetyl-L-ornithine zwitterion ⇌ L-ornithinium(1+) + acetate  (intracellular)
   Genes: argE [MCA2083] or argJ [MCA1679]
   KEGG R00669

5. N2-Acetyl-L-ornithine:L-glutamate N-acetyltransferase (MNXR33559_i), EC 2.3.1.35
   L-ornithinium(1+) + N-acetyl-L-glutamate(2-) ⇌ N(2)-acetyl-L-ornithine zwitterion + L-glutamate  (intracellular)
   Genes: argJ [MCA1679] or argE [MCA2083]
   KEGG R02282

6. N2-Acetyl-L-ornithine:2-oxoglutarate aminotransferase (MNXR30610_i), EC 2.6.1.11
   2-oxoglutarate + N(2)-acetyl-L-ornithine zwitterion ⇌ 2-acetamido-5-oxopentanoate + L-glutamate  (intracellular)
   Genes: MCA_RS10180 [MCA2079]
   KEGG R02283

7. N-acetyl-L-glutamate-5-semialdehyde:NADP+ 5-oxidoreductase (phosphrylating) (MNXR571_i), EC 1.2.1.38
   H(+) + N-acetyl-L-gamma-glutamyl phosphate(3-) + NADPH ⇌ 2-acetamido-5-oxopentanoate + NADP(+) + phosphate  (intracellular)
   Genes: argC [MCA0700]
   KEGG R03443

8. L-Glutamate:NADP+ oxidoreductase (deaminating) (MNXR33333_i), EC 1.4.1.13, 1.4.1.2, 1.4.1.3, 1.4.1.4
   H2O + NADP(+) + L-glutamate ⇌ H(+) + NH4(+) + 2-oxoglutarate + NADPH  (intracellular)
   Genes: MCA_RS05050 [MCA1030] or MCA_RS08290 [MCA1684] or gltB [MCA2039] or MCA_RS09980 [MCA2040] or MCA_RS10785 [MCA2202]
   KEGG R00248

9. L-glutamate:NAD+ oxidoreductase (deaminating) (MNXR32818_i), EC 1.4.1.2, 1.4.1.3, 1.4.1.4
   H2O + NAD(+) + L-glutamate ⇌ H(+) + NADH(2-) + NH4(+) + 2-oxoglutarate  (intracellular)
   Genes: MCA_RS08290 [MCA1684] or MCA_RS05050 [MCA1030] or gltB [MCA2039] or MCA_RS09980 [MCA2040] or MCA_RS10785 [MCA2202]
   KEGG R00243

10. L-Ornithine:2-oxo-acid aminotransferase (MNXR32762_i), EC 2.6.1.13
   L-ornithinium(1+) + 2-oxoglutarate ⇌ L-glutamic 5-semialdehyde zwitterion + L-glutamate  (intracellular)
   Genes: MCA_RS04000 [MCA0809]
   KEGG R00667

11. L-glutamate-5-semialdehyde:NADP+ 5-oxidoreductase (phosphorylating) (MNXR2454_i), EC 1.2.1.41
   H(+) + L-gamma-glutamyl phosphate(2-) + NADPH ⇌ L-glutamic 5-semialdehyde zwitterion + NADP(+) + phosphate  (intracellular)
   Genes: MCA_RS09240 [MCA1880]
   KEGG R03313

12. L-Proline:NADP+ 5-oxidoreductase (MNXR55820_i), EC 1.5.1.2
   2 H(+) + (S)-1-pyrroline-5-carboxylate + NADPH ⇌ L-proline + NADP(+)  (intracellular)
   Genes: proC [MCA1535]
   KEGG R01251

13. trans-4-Hydroxy-L-proline:NADP+ 5-oxidoreductase (MNXR3012_i), EC 1.5.1.12, 1.5.1.2
   H(+) + H(+) + NADPH + 1-pyrroline-3-hydroxy-5-carboxylate ⇌ NADP(+) + trans-4-hydroxy-L-proline zwitterion  (intracellular)
   Genes: proC [MCA1535]
   KEGG R03293

14. trans-4-Hydroxy-L-proline:NAD+ 5-oxidoreductase (MNXR3011_i), EC 1.5.1.12, 1.5.1.2
   H(+) + H(+) + NADH(2-) + 1-pyrroline-3-hydroxy-5-carboxylate ⇌ NAD(+) + trans-4-hydroxy-L-proline zwitterion  (intracellular)
   Genes: proC [MCA1535]
   KEGG R03291

15. trans-4-Hydroxy-L-proline:(acceptor) oxidoreductase (MNXR59472_i), EC 1.5.-.-, 1.5.1.12, 1.5.99.8
   H(+) + FADH2 + 1-pyrroline-3-hydroxy-5-carboxylate ⇌ trans-4-hydroxy-L-proline zwitterion + FAD  (intracellular)
   Genes: proC [MCA1535]
   KEGG R03295

16. L-Proline:NAD+ 5-oxidoreductase (MNXR4062_i), EC 1.5.1.2, 1.5.99.8
   H(+) + H(+) + NADH(2-) + (S)-1-pyrroline-5-carboxylate ⇌ L-proline + NAD(+)  (intracellular)
   Genes: proC [MCA1535]
   KEGG R01248

17. R00135 (MNXR59113_i), EC 3.4.11.5
   H2O + a peptide ⇌ L-proline + a peptide  (intracellular)
   Genes: pip [MCA1737]
   KEGG R00135

18. L-proline:(acceptor) oxidoreductase (MNXR56693_i), EC 1.5.99.8
   H(+) + AH2 + (S)-1-pyrroline-5-carboxylate ⇌ L-proline + an oxidized electron acceptor  (intracellular)
   Genes: proC [MCA1535]
   KEGG R01253

19. L-Glutamate:ammonia ligase (ADP-forming) (MNXR32767_i), EC 6.3.1.2
   H(+) + L-glutamine zwitterion + ADP + phosphate ⇌ NH4(+) + ATP + L-glutamate  (intracellular)
   Genes: glnA [MCA1677]
   KEGG R00253

20. acetyl-CoA:L-glutamate N-acetyltransferase (MNXR30582_i), EC 2.1.4.1, 2.3.1.1
   H(+) + CoA + N-acetyl-L-glutamate(2-) ⇌ acetyl-CoA(4-) + L-glutamate  (intracellular)
   Genes: argJ [MCA1679] or argA [MCA2084]
   KEGG R00259

21. L-erythro-4-hydroxyglutamate:2-oxoglutarate aminotransferase (MNXR59766_i), EC 2.6.1.1, 2.6.1.23
   2-oxoglutarate + 4-hydroxy-L-glutamate(1-) ⇌ L-glutamate + D-4-hydroxy-2-oxoglutarate  (intracellular)
   Genes: MCA_RS10785 [MCA2202] or MCA_RS00530 [MCA0106]
   KEGG R05052

22. D-Aspartate:2-oxoglutarate aminotransferase (MNXR59767_i), EC 2.6.1.21
   4-hydroxy-L-glutamate(1-) + oxaloacetate ⇌ D-4-hydroxy-2-oxoglutarate + D-aspartate(1-)  (intracellular)
   Genes: MCA_RS00530 [MCA0106] or MCA_RS10785 [MCA2202]
   KEGG R05053

23. D-4-Hydroxy-2-oxoglutarate glyoxylate-lyase (MNXR56317_i), EC 4.1.1.3, 4.1.2.14, 4.1.3.16
   pyruvate + glyoxylate ⇌ D-4-hydroxy-2-oxoglutarate  (intracellular)
   Genes: MCA_RS12160 [MCA2479] or oadA [MCA2480] or MCA_RS12170 [MCA2481] or MCA_RS00190 [MCA0038]
   KEGG R00471

24. ATP:L-glutamate 5-phosphotransferase (MNXR32778_i), EC 2.7.2.11
   ATP + L-glutamate ⇌ L-gamma-glutamyl phosphate(2-) + ADP  (intracellular)
   Genes: proB [MCA2249]
   KEGG R00239

25. L-Glutamine amidohydrolase (MNXR32746_i), EC 1.4.1.13, 1.4.7.1, 3.5.1.2, 3.5.1.38, 4.3.3.6, 6.3.5.4, 6.3.5.5
   H2O + L-glutamine zwitterion ⇌ NH4(+) + L-glutamate  (intracellular)
   Genes: glnA [MCA1677]
   KEGG R00256

26. N-Carbamoylputrescine amidohydrolase (MNXR6619_i), EC 3.5.1.53
   2 H(+) + N-carbamoylputrescinium(1+) + H2O ⇌ putrescine + CO(2) + NH4(+)  (intracellular)
   Genes: MCA_RS09150 [MCA1862]
   KEGG R01152

27. S-adenosyl-L-methionine carboxy-lyase [(5-deoxy-5-adenosyl)(3-aminopropyl)methylsulfonium-forming] (MNXR484_i), EC 4.1.1.50
   H(+) + S-adenosyl-L-methionine ⇌ CO(2) + S-adenosylmethioninaminium  (intracellular)
   Genes: speD [MCA1749]
   KEGG R00178

28. S-adenosylmethioninamine:putrescine 3-aminopropyltransferase (MNXR4892_i), EC 2.5.1.16
   H(+) + spermidine(3+) + 5'-S-methyl-5'-thioadenosine ⇌ putrescine + S-adenosylmethioninaminium  (intracellular)
   Genes: MCA_RS05070 [MCA1034] or speE [MCA2046]
   KEGG R01920

29. S-adenosylmethioninamine:spermidine 3-aminopropyltransferase (MNXR4895_i), EC 2.5.1.16, 2.5.1.22
   H(+) + 5'-S-methyl-5'-thioadenosine + spermine(4+) ⇌ spermidine(3+) + S-adenosylmethioninaminium  (intracellular)
   Genes: MCA_RS05070 [MCA1034] or speE [MCA2046]
   KEGG R02869

30. carboxyspermidine carboxy-lyase (spermidine-forming) (MNXR61034_i), EC 4.1.1.-, 4.1.1.96
   H(+) + carboxyspermidine ⇌ spermidine(3+) + CO(2)  (intracellular)
   Genes: MCA_RS12700 [MCA2593]
   KEGG R09081

31. L-arginine carboxy-lyase (agmatine-forming) (MNXR778_i), EC 4.1.1.19
   H(+) + L-argininium(1+) ⇌ CO(2) + agmatinium(2+)  (intracellular)
   Genes: speA [MCA2047]
   KEGG R00566

32. carboxynorspermidine carboxy-lyase (norspermidine-forming) (MNXR61035_i), EC 4.1.1.-, 4.1.1.96
   H(+) + carboxynorspermidine ⇌ CO(2) + bis(3-azaniumylpropyl)azanium  (intracellular)
   Genes: MCA_RS12700 [MCA2593]
   KEGG R09082

33. Creatinine iminohydrolase (MNXR5481_i), EC 3.5.4.1, 3.5.4.21
   H(+) + creatinine + H2O ⇌ NH4(+) + N-methylhydantoin  (intracellular)
   Genes: MCA_RS06450 [MCA1307]
   KEGG R02922

34. ATP:N-acetyl-L-glutamate 5-phosphotransferase (MNXR382_i), EC 2.7.2.8
   ATP + N-acetyl-L-glutamate(2-) ⇌ N-acetyl-L-gamma-glutamyl phosphate(3-) + ADP  (intracellular)
   Genes: argB [MCA2781]
   KEGG R02649